SRR9220044.asm1 (Gibbons-Lab/2021_microbiome_course_data): Anaplerotic Reactions
Organism: an organism or community that the file does not name
4 reactions and 3 genes.
The model file names no subsystems; reactions are grouped by the subsystem or pathway that their identifiers have in BiGG, VMH, KEGG or MetaCyc, so a group may be only a fragment of its pathway.

1. Malic enzyme (NAD) (ME1), EC 1.1.1.38, 1.1.1.39
   L-Malate + NAD+ -> CO2 + NADH + Pyruvate  (cytosol)
   Genes: k141_126_67
   Rhea 12653, 12654; KEGG R00214; MetaNetX MNXR101446

2. Malic enzyme (NADP) (ME2), EC 1.1.1.40
   L-Malate + NADP+ -> CO2 + NADPH + Pyruvate  (cytosol)
   Genes: k141_123_7 or k141_126_67
   Rhea 18253, 18254; KEGG R00216; MetaNetX MNXR101443

3. Inorganic diphosphatase (PPA), EC 3.6.1.1
   H2O + Diphosphate -> H+ + 2 Phosphate  (cytosol)
   Genes: k141_56_35
   Rhea 24576, 24577; KEGG R00004; MetaNetX MNXR100808

4. Inorganic triphosphatase (PPA2), EC 3.6.1.25
   H2O + Inorganic triphosphate -> H+ + Phosphate + Diphosphate  (cytosol)
   Genes: k141_56_35
   Rhea 14157, 14158; KEGG R00138; MetaNetX MNXR103069